One subsystem of AGORA2 Moraxella catarrhalis BC8, a genome-scale metabolic model of Moraxella catarrhalis BC8, version 2.01: 12 reactions and 10 genes.
Reactions are grouped by the subsystem they have in other AGORA2 strains.

1. acyl-carrier protein synthase, EC 2.7.8.7
   apoprotein + CoA => acyl carrier protein + H+ + adenosine 3,5-bismonophosphate(4-)  (cytoplasm)

2. ATP:Pantothenate 4-Phosphotransferase, EC 2.7.1.33
   ATP + pantetheine <=> ADP + H+ + Pantetheine 4-phosphate  (cytoplasm)
   Genes: 857574.3.578_9.peg

3. Phosphopantetheine Adenylyltransferase (Ec 2.7.7.3)
   ATP + H+ + Pantetheine 4-phosphate => Dephospho-CoA + Diphosphate  (cytoplasm)
   Genes: 857574.3.1976_15.peg

4. Dephospho Coenzyme A Kinase, EC 2.7.1.24
   ATP + Dephospho-CoA => ADP + CoA + H+  (cytoplasm)
   Genes: 857574.3.342_12.peg

5. 2 dehydropantoate formaldehyde lyase 3 methyl 2 oxobutanoate forming
   2-Dehydropantoate <=> 3-methyl-2-oxobutanoate + formaldehyde  (cytoplasm)
   Genes: E9U_RS06485

6. 3-methyl-2-oxobutanoate hydroxymethyltransferase, EC 2.1.2.11
   3-methyl-2-oxobutanoate + H2O + 5,10-Methylenetetrahydrofolate => 2-Dehydropantoate + 5,6,7,8-Tetrahydrofolate  (cytoplasm)
   Genes: 857574.3.1857.peg

7. 2 dehydropantoate 2 reductase, EC 1.1.1.169
   2-Dehydropantoate + H+ + NADPH <=> NADP+ + (R)-Pantoate  (cytoplasm)
   Genes: E9U_RS00565 or ilvC

8. pantothenate synthase, EC 6.3.2.1
   beta-alanine + ATP + (R)-Pantoate => AMP + H+ + (R)-Pantothenate + Diphosphate  (cytoplasm)
   Genes: 857574.3.1858.peg

9. Pantothenate Kinase, EC 2.7.1.33
   ATP + (R)-Pantothenate => D-4-Phosphopantothenate + ADP + H+  (cytoplasm)
   Genes: 857574.3.578_9.peg

10. Phosphopantothenate-Cysteine Ligase, EC 6.3.2.-, 6.3.2.5
   D-4-Phosphopantothenate + ATP + L-cysteine => N-((R)-4-Phosphopantothenoyl)-L-cysteine + AMP + H+ + Diphosphate  (cytoplasm)
   Genes: E9U_RS07705

11. Phosphopantothenoylcysteine Decarboxylase, EC 4.1.1.36
   N-((R)-4-Phosphopantothenoyl)-L-cysteine + H+ => CO2 + Pantetheine 4-phosphate  (cytoplasm)
   Genes: 857574.3.1721.peg

12. (R)-4-Phosphopantothenate:L-Cysteine Ligase Ec:6.3.2.5
   D-4-Phosphopantothenate + CTP + L-cysteine => N-((R)-4-Phosphopantothenoyl)-L-cysteine + CMP + H+ + Diphosphate  (cytoplasm)
   Genes: 857574.3.1721.peg

Subsystem: CoA synthesis